# Cardiolipin Biosynthesis CL(22:5(4Z,7Z,10Z,13Z,16Z)/20:2(11Z,14Z)/20:5(5Z,8Z,11Z,14Z,17Z)/20:2(11Z,14Z)) (SMP0247500)

Organism: Homo sapiens
Category: Metabolite Pathway / Metabolic

## Summary
Cardiolipin (CL) is an important component of the inner mitochondrial membrane where it constitutes about 20% of the total lipid composition. It is essential for the optimal function of numerous enzymes that are involved in mitochondrial energy metabolism (Wikipedia). Cardiolipin biosynthesis occurs mainly in the mitochondria, but there also exists an alternative synthesis route for CDP-diacylglycerol that takes place in the endoplasmic reticulum. This second route may supplement this pathway. All membrane-localized enzymes are coloured dark green in the image. First, dihydroxyacetone phosphate (or glycerone phosphate) from glycolysis is used by the cytosolic enzyme glycerol-3-phosphate dehydrogenase [NAD(+)] to synthesize sn-glycerol 3-phosphate. Second, the mitochondrial outer membrane enzyme glycerol-3-phosphate acyltransferase esterifies an acyl-group to the sn-1 position of sn-glycerol 3-phosphate to form 1-acyl-sn-glycerol 3-phosphate (lysophosphatidic acid or LPA). Third, the enzyme 1-acyl-sn-glycerol-3-phosphate acyltransferase converts LPA into phosphatidic acid (PA or 1,2-diacyl-sn-glycerol 3-phosphate) by esterifying an acyl-group to the sn-2 position of the glycerol backbone. PA is then transferred to the inner mitochondrial membrane to continue cardiolipin synthesis. Fourth, magnesium-dependent phosphatidate cytidylyltransferase catalyzes the conversion of PA into CDP-diacylglycerol. Fifth, CDP-diacylglycerol--glycerol-3-phosphate 3-phosphatidyltransferase synthesizes phosphatidylglycerophosphate (PGP). Sixth, phosphatidylglycerophosphatase and protein-tyrosine phosphatase dephosphorylates PGP to form phosphatidylglycerol (PG). Last, cardiolipin synthase catalyzes the synthesis of cardiolipin by transferring a phosphatidyl group from a second CDP-diacylglycerol to PG. It requires a divalent metal cation cofactor.

## Reactions among these elements
1. Dihydroxyacetone phosphate + NADH => Glycerol 3-phosphate + NAD; enzyme: Glycerol-3-phosphate dehydrogenase [NAD(+)], cytoplasmic (GPD1)
2. Osbondoyl-CoA + Glycerol 3-phosphate => Coenzyme A + LysoPA(22:5(4Z,7Z,10Z,13Z,16Z)/0:0); enzyme: Glycerol-3-phosphate acyltransferase (GPAM)

## Proteins
Glycerol-3-phosphate dehydrogenase [NAD(+)], cytoplasmic (GPD1, P21695); 1-Acyl-sn-glycerol-3-phosphate acyltransferase epsilon (AGPAT5, Q9NUQ2); Phosphatidate cytidylyltransferase 2 (CDS2, O95674); CDP-diacylglycerol--glycerol-3-phosphate 3-phosphatidyltransferase, mitochondrial (PGS1, Q32NB8); Phosphatidylglycerophosphatase and protein-tyrosine phosphatase 1 (PTPMT1, Q8WUK0); Cardiolipin synthase (CRLS1, Q9UJA2); Glycerol-3-phosphate acyltransferase

## Genes in the diagram
GPAM

## Metabolites
Coenzyme A; Cytidine monophosphate; Cytidine triphosphate; Dihydroxyacetone phosphate; Eicosadienoyl-CoA; Glycerol 3-phosphate; Hydrogen Ion; LysoPA(22:5(4Z,7Z,10Z,13Z,16Z)/0:0); NAD; NADH; Osbondoyl-CoA; PA(22:5(4Z,7Z,10Z,13Z,16Z)/20:2(11Z,14Z)); PG(16:0/16:0); Phosphate; Pyrophosphate; Water

## References
PMID 16678169, PMID 21173190, PMID 22409430, PMID 16460752, PMID 24549054, PMID 7772607, PMID 14702039, PMID 17974005